Gut microbiome atlas model msp_0206: genome-scale metabolic model of Butyrivibrio crossotus (metagenomic species pangenome msp_0206)
An automatically built model of a metagenomic species pangenome from the Human Gut Microbiome Atlas. It has no gene rules.

The model has 1493 reactions, 1490 metabolites and 0 genes. Metabolites by compartment: cytosol 1343, boundary 146, extracellularC 1.
The model file names no subsystems; reactions are grouped by the subsystem or pathway that their identifiers have in BiGG, VMH, KEGG or MetaCyc, so a group may be only a fragment of its pathway.

Subsystems (reactions, genes):
- Reactions with no subsystem: 423, 0
- Transport: 157, 0
- Exchange and demand reactions: 136, 0
- Purine metabolism: 64, 0
- Pyrimidine metabolism: 45, 0
- Fatty acid biosynthesis: 37, 0
- Cysteine and methionine metabolism: 29, 0
- Arginine and proline metabolism: 26, 0
- Glycolysis / Gluconeogenesis: 17, 0
- Porphyrin and chlorophyll metabolism: 17, 0
- Nicotinate and nicotinamide metabolism: 17, 0
- Phenylalanine, tyrosine and tryptophan biosynthesis: 17, 0
- Aminoacyl-tRNA biosynthesis: 17, 0
- Starch and sucrose metabolism: 16, 0
- Terpenoid backbone biosynthesis: 16, 0
- Lysine biosynthesis: 14, 0
- One carbon pool by folate: 14, 0
- Pantothenate and CoA biosynthesis: 13, 0
- Alanine, aspartate and glutamate metabolism: 13, 0
- Glycine, serine and threonine metabolism: 12, 0
- Pentose and glucuronate interconversions: 12, 0
- Folate biosynthesis: 12, 0
- Glycerolipid metabolism: 12, 0
- Valine, leucine and isoleucine biosynthesis: 12, 0
- Amino sugar and nucleotide sugar metabolism: 11, 0
- Glycerophospholipid metabolism: 11, 0
- Drug metabolism - other enzymes: 11, 0
- Riboflavin metabolism: 10, 0
- Thiamine metabolism: 10, 0
- Pyruvate metabolism: 9, 0
- Citrate cycle (TCA cycle): 9, 0
- Ubiquinone and other terpenoid-quinone biosynthesis: 9, 0
- Fructose and mannose metabolism: 9, 0
- Histidine metabolism: 9, 0
- Galactose metabolism: 8, 0
- Propanoate metabolism: 8, 0
- Pentose phosphate pathway: 8, 0
- Butanoate metabolism: 8, 0
- Tyrosine metabolism: 8, 0
- Primary bile acid biosynthesis: 8, 0
- Peptidoglycan biosynthesis: 8, 0
- Steroid hormone biosynthesis: 7, 0
- Benzoate degradation: 6, 0
- Fatty Acid Degradation: 6, 0
- Streptomycin biosynthesis: 6, 0
- Tryptophan metabolism: 6, 0
- Biosynthesis of unsaturated fatty acids: 6, 0
- Vitamin B6 metabolism: 5, 0
- Glutathione metabolism: 5, 0
- beta-Alanine metabolism: 5, 0
- Valine, leucine and isoleucine degradation: 5, 0
- Cyanoamino acid metabolism: 5, 0
- Selenocompound metabolism: 5, 0
- Chloroalkane and chloroalkene degradation: 5, 0
- Phenylalanine metabolism: 4, 0
- Taurine and hypotaurine metabolism: 4, 0
- Lysine degradation: 4, 0
- Sulfur metabolism: 4, 0
- Biotin metabolism: 4, 0
- Polyketide sugar unit biosynthesis: 4, 0
- Sphingolipid metabolism: 4, 0
- Lipopolysaccharide biosynthesis: 4, 0
- Nitrogen metabolism: 3, 0
- D-Glutamine and D-glutamate metabolism: 3, 0
- Glyoxylate and dicarboxylate metabolism: 3, 0
- Methane metabolism: 3, 0
- Inositol phosphate metabolism: 3, 0
- Ascorbate and aldarate metabolism: 3, 0
- alpha-Linolenic acid metabolism: 3, 0
- Nitrotoluene degradation: 3, 0
- D-Alanine metabolism: 2, 0
- Synthesis and degradation of ketone bodies: 2, 0
- Phosphonate and phosphinate metabolism: 2, 0
- Carbon fixation in photosynthetic organisms: 2, 0
- Fatty acid elongation: 2, 0
- enterobacterial common antigen biosynthesis: 2, 0
- Phenylpropanoid biosynthesis: 2, 0
- Aminobenzoate degradation: 2, 0
- Butirosin and neomycin biosynthesis: 2, 0
- Biosynthesis of vancomycin group antibiotics: 2, 0
- Naphthalene degradation: 2, 0
- Arachidonic acid metabolism: 2, 0
- adenosylcobalamin biosynthesis II (aerobic): 2, 0
- (aminomethyl)phosphonate degradation: 1, 0
- superoxide radicals degradation: 1, 0
- superpathway of chorismate metabolism: 1, 0
- S-methyl-5-thio-alpha-D-ribose 1-phosphate degradation II: 1, 0
- guaiacol biosynthesis: 1, 0
- choline-O-sulfate degradation: 1, 0
- Biosynthesis of siderophore group nonribosomal peptides: 1, 0
- superpathway of (Kdo)2-lipid A biosynthesis: 1, 0
- succinoglycan biosynthesis: 1, 0
- sedoheptulose bisphosphate bypass: 1, 0
- L-lysine biosynthesis I: 1, 0
- superpathway of seleno-compound metabolism: 1, 0
- D-Arginine and D-ornithine metabolism: 1, 0
- lactose degradation II: 1, 0
- Chlorocyclohexane and chlorobenzene degradation: 1, 0
- poly(ribitol phosphate) wall teichoic acid biosynthesis I (B. subtilis): 1, 0
- acetyl-CoA fermentation to butanoate II: 1, 0
- Limonene and pinene degradation: 1, 0
- Biosynthesis of ansamycins: 1, 0
- Bisphenol degradation: 1, 0
- Metabolism of xenobiotics by cytochrome P450: 1, 0
- long-chain fatty acid activation: 1, 0
- N-Glycan biosynthesis: 1, 0
- S-adenosyl-L-methionine cycle I: 1, 0
- Ether lipid metabolism: 1, 0
- Glycosphingolipid biosynthesis - ganglio series: 1, 0
- arsenate detoxification I (glutaredoxin): 1, 0
- UREA CYCLE: 1, 0
- Styrene degradation: 1, 0
- superpathway of fatty acid biosynthesis II (plant): 1, 0
- superpathway of branched chain amino acid biosynthesis: 1, 0
- spermine and spermidine degradation I: 1, 0
- superpathway of phospholipid biosynthesis I (bacteria): 1, 0
- sulfide oxidation III (persulfide dioxygenase): 1, 0
- ketogluconate metabolism: 1, 0
- ATP biosynthesis: 1, 0
- L-leucine degradation I: 1, 0

Biomass reaction Biomass_Bacteria: 54.613 H2O + 59.98 ATP + 0.001787 NAD + 4.5e-05 NADH + 0.000335 NADPH + 0.000112 NADP + 0.000168 CoA + 0.01128 NH3 + 0.000223 FAD + 0.000223 Pyridoxal phosphate + 0.000223 S-Adenosyl-L-methionine + 0.000279 Acetyl-CoA + 0.2557 L-Glutamate + 0.000223 Heme + 0.003008 Mn2+ + 0.5953 Glycine + 0.003008 Zn2+ + 0.4991 L-Alanine + 0.2091 GTP + 0.3334 L-Lysine + 0.2342 L-Aspartate + 0.000223 GSH + 0.00376 Sulfate + 0.2874 L-Arginine + 0.1298 CTP + 0.2557 L-Glutamine + 0.2097 L-Serine + 0.000223 TPP + 0.003008 Cu2+ + 0.1493 L-Methionine + 0.1401 UTP + 0.004512 Ca2+ + 0.05523 L-Tryptophan + 0.18 L-Phenylalanine + 0.134 L-Tyrosine + 3.1e-05 Malonyl-CoA + 9.8e-05 Succinyl-CoA + 0.08899 L-Cysteine + 0.000223 Tetrahydrofolate + 0.004512 Cl- + 0.4378 L-Leucine + 0.02481 dATP + 0.03327 Putrescine + 0.0921 L-Histidine + 0.000223 5-10-Methylenetetrahydrofolate + 0.2148 L-Proline + 0.2342 L-Asparagine + 0.003008 Co2+ + 0.4119 L-Valine + 0.2465 L-Threonine + 0.000223 10-Formyltetrahydrofolate + 0.000223 Chorismate + 0.000223 Riboflavin + 0.02561 dGTP + 0.007519 Mg + 0.006744 Spermidine + 0.2823 L-Isoleucine + 0.000223 5-Methyltetrahydrofolate + 0.02561 dCTP + 0.02481 TTP + 0.000223 Siroheme + 5.5e-05 Bactoprenyl diphosphate + 0.006767 Fe2+ + 0.006767 fe3 + 0.001345 two linked disacharide tripeptide murein units (uncrosslinked, middle of chain) + 0.000605 two disacharide linked murein units, tripeptide crosslinked tetrapeptide (A2pm->D-ala) (middle of chain) + 0.005381 two linked disacharide tetrapeptide murein units (uncrosslinked, middle of chain) + 0.005448 two disacharide linked murein units, tetrapeptide corsslinked tetrapeptide (A2pm->D-ala) (middle of chain) + 0.000673 three disacharide linked murein units (tetrapeptide crosslinked tetrapeptide (A2pm->D-ala) & tetrapeptide corsslinked tetrapeptide (A2pm->D-ala)) (middle of chain) => 59.81 ADP + 58.8062 Phosphate + 0.7498 PPi + 59.81 H+ + Biomass